Vitamin B6 metabolism in Lactiplantibacillus plantarum
Subsystem of Lactobacillus plantarum strain RI-123 (Tjmoutinho/Lactobacillus), a genome-scale metabolic model of Lactiplantibacillus plantarum. It holds 7 reactions and 4 genes.
The model file names no subsystems; reactions are grouped by the subsystem or pathway that their identifiers have in BiGG, VMH, KEGG or MetaCyc, so a group may be only a fragment of its pathway.

reaction | equation | compartment | EC | gene rule | PMID
D-erythrose 4-phosphate:NAD+ oxidoreductase | H2O + NAD + D-Erythrose4-phosphate -> NADH + 2 H+ + 4-Phosphoerythronate | cytosol | 1.2.1.72 | 1590_._368_._peg_._105 | -
ATP:pyridoxal 5'-phosphotransferase | ATP + Pyridoxal <-> ADP + Pyridoxal phosphate + H+ | cytosol | 2.7.1.35 | 1590_._368_._peg_._1384 | -
O-Phospho-4-hydroxy-L-threonine phospho-lyase (adding water) | H2O + 4-(Phosphonooxy)-threonine -> Phosphate + 4-Hydroxy-L-threonine | cytosol | 4.2.3.1 | 1590_._368_._peg_._648 | -
ATP:pyridoxine 5'-phosphotransferase | ATP + Pyridoxol <-> ADP + H+ + Pyridoxine phosphate | cytosol | 2.7.1.-, 2.7.1.35 | 1590_._368_._peg_._1384 | -
ATP:pyridoxal 5'-phosphotransferase | ATP + PM <-> ADP + H+ + Pyridoxamine phosphate | cytosol | 2.7.1.35 | 1590_._368_._peg_._1384 | -
O-Phospho-4-hydroxy-L-threonine:2-oxoglutarate aminotransferase | 2-Oxoglutarate + 4-(Phosphonooxy)-threonine <-> L-Glutamate + 2-Oxo-3-hydroxy-4-phosphobutanoate | cytosol | 2.6.1.52 | 1590_._368_._peg_._1295 | -
Pyridoxal 5-phosphate synthase | L-Glutamine + Glyceraldehyde3-phosphate + D-Ribulose5-phosphate -> 3 H2O + Phosphate + Pyridoxal phosphate + L-Glutamate + H+ | cytosol | - | - | -

Genes: 1590_._368_._peg_._105, 1590_._368_._peg_._1384, 1590_._368_._peg_._648, 1590_._368_._peg_._1295